450746.0 (lanl/friendlyNets): ubiquinol-8 biosynthesis (eukaryotic)
Organism: Coprobacillus sp. 8_1_38FAA
3 reactions.
The model file names no subsystems; reactions are grouped by the subsystem or pathway that their identifiers have in BiGG, VMH, KEGG or MetaCyc, so a group may be only a fragment of its pathway.

- NADPH + O2 + H+ + 3-Octaprenyl-4-hydroxybenzoate → 3,4-dihydroxy-5-all-trans-octaprenylbenzoate + H2O + NADP in the cytosol. RXN-9277 (EC 1.14.13.-), no gene assigned.
- S-Adenosyl-L-methionine + 3,4-dihydroxy-5-all-trans-octaprenylbenzoate → S-Adenosyl-homocysteine + H+ + 3-(3,7,11,15,19,23-octamethyltetracosa-2,6,10,14,18,22-hexaenyl) -4-hydroxy-5-methoxy-benzoic acid in the cytosol. 3-octaprenyl-4,5-dihydroxybenzoate methyltransferase (EC 2.1.1.114), no gene assigned.
- 3-(3,7,11,15,19,23-octamethyltetracosa-2,6,10,14,18,22-hexaenyl) -4-hydroxy-5-methoxy-benzoic acid + H+ → CO2 + 2-Octaprenyl-6-methoxyphenol in the cytosol. RXN-9283 (EC 4.1.1.-), no gene assigned.